Pathway: Starch and sucrose metabolism - Burkholderia multivorans ATCC BAA-247
KEGG pathway bmul00500
Organism: Burkholderia multivorans ATCC BAA-247 (Prokaryotes > Bacteria > Betaproteobacteria > Burkholderia)
Projected from a reference pathway through KEGG orthologs, so not all of it need apply to this organism.
Class: Metabolism > Carbohydrate metabolism

Trehalose biosynthesis, D-glucose-1P => trehalose (module M00565, partly present)
1) D-Glucose 1-phosphate => ADP-glucose. Reaction R00948. No gene is listed for this step.
2) ADP-glucose => Amylose. Reaction R02421. No gene is listed for this step.
3) Amylose <=> Starch (R02110, EC 2.4.1.18). Catalysed by 1,4-alpha-glucan branching enzyme: glgB (NP80_5558).
4) Starch => Maltodextrin. Starch + n H2O <=> (n+1) Maltodextrin (R11261, EC 3.2.1.68). Catalysed by isoamylase: glgX (NP80_5557).
5) Maltodextrin <=> 1-alpha-D-[(1->4)-alpha-D-Glucosyl](n-1)-alpha-D-glucopyranoside (R01824, EC 5.4.99.15). Catalysed by (1->4)-alpha-D-glucan 1-alpha-D-glucosylmutase: treY (NP80_5554).
6) 1-alpha-D-[(1->4)-alpha-D-Glucosyl](n-1)-alpha-D-glucopyranoside => alpha,alpha-Trehalose. 1-alpha-D-[(1->4)-alpha-D-Glucosyl](n-1)-alpha-D-glucopyranoside + H2O <=> alpha,alpha-Trehalose + Maltodextrin (R11256, EC 3.2.1.141). Catalysed by maltooligosyltrehalose trehalohydrolase: treZ (NP80_5556).

Further reactions
* D-Glucose 1-phosphate => UDP-glucose. UTP + D-Glucose 1-phosphate <=> Diphosphate + UDP-glucose (R00289, EC 2.7.7.9). Catalysed by UTP--glucose-1-phosphate uridylyltransferase: galU (NP80_1521), galU (NP80_3963).
* Starch => D-Glucose 1-phosphate. Starch + Orthophosphate <=> Amylose + D-Glucose 1-phosphate (R02111, EC 2.4.1.1). Catalysed by 4-alpha-glucanotransferase: malQ (NP80_5555).
* D-Glucose 1-phosphate <=> D-Glucose 6-phosphate (R08639, EC 5.4.2.2). Catalysed by phosphomannomutase / phosphoglucomutase: NP80_900.
* D-Glucose => D-Glucose 6-phosphate. ATP + D-Glucose <=> ADP + D-Glucose 6-phosphate (R00299, EC 2.7.1.2). Catalysed by glucokinase: glk (NP80_1053).
* alpha,alpha-Trehalose => D-Glucose. alpha,alpha-Trehalose + H2O <=> 2 D-Glucose (R00010, EC 3.2.1.28). Catalysed by alpha,alpha-trehalase: NP80_4804.
* D-Glucose 6-phosphate <=> D-Fructose 6-phosphate (R00771, EC 5.3.1.9). Catalysed by glucose-6-phosphate isomerase: NP80_1977.
* UDP-glucose + D-Glucose 6-phosphate => alpha,alpha'-Trehalose 6-phosphate. UDP-glucose + alpha-D-Glucose 6-phosphate <=> UDP + alpha,alpha'-Trehalose 6-phosphate (R02737, EC 2.4.1.15). Catalysed by trehalose 6-phosphate synthase: otsA (NP80_2541), otsA (NP80_1264), otsA (NP80_4432).
* alpha,alpha'-Trehalose 6-phosphate => alpha,alpha-Trehalose. alpha,alpha'-Trehalose 6-phosphate + H2O <=> alpha,alpha-Trehalose + Orthophosphate (R02778, EC 3.1.3.12). Catalysed by trehalose 6-phosphate phosphatase: otsB (NP80_1263).
* alpha-Maltose 1-phosphate => Amylose. alpha-Maltose 1-phosphate + Amylose(n) <=> Orthophosphate + Amylose(n+2) (R09994, EC 2.4.99.16). Catalysed by starch synthase (maltosyl-transferring): NP80_5560.
* Cellobiose => D-Glucose. Cellobiose + H2O <=> 2 D-Glucose (R00306, EC 3.2.1.21). Catalysed by beta-glucosidase: NP80_4223.
* Cellodextrin => Cellobiose + D-Glucose. Cellodextrin + (n-2) H2O <=> (n-2) D-Glucose + Cellobiose (R02887, EC 3.2.1.21). Catalysed by beta-glucosidase: NP80_4223.
* Starch <=> Dextrin + Maltose (R02112, EC 3.2.1.1). Catalysed by maltose alpha-D-glucosyltransferase / alpha-amylase: treS (NP80_5559).
* Maltose <=> alpha,alpha-Trehalose (R01557, EC 5.4.99.16). Catalysed by maltose alpha-D-glucosyltransferase / alpha-amylase: treS.
* Maltose => D-Glucose + Amylose. Amylose + n D-Glucose <=> n Maltose (R05196, EC 2.4.1.25). Catalysed by 4-alpha-glucanotransferase: malQ.
* Maltodextrin => Maltose. Maltodextrin + H2O <=> Maltose (R11262, EC 3.2.1.1). Catalysed by maltose alpha-D-glucosyltransferase / alpha-amylase: treS.
* D-Fructose => D-Fructose 6-phosphate. ATP + D-Fructose <=> ADP + D-Fructose 6-phosphate (R00760, EC 2.7.1.4). Catalysed by fructokinase: NP80_3096, NP80_2738, NP80_1618.
* UDP-glucose => Cellulose. UDP-glucose + Cellulose <=> UDP + Cellulose (R02889, EC 2.4.1.12). Catalysed by cellulose synthase (UDP-forming): bcsA (NP80_1479).
* beta-D-Glucoside => D-Glucose. beta-D-Glucoside + H2O <=> D-Glucose + ROH (R03527, EC 3.2.1.21). Catalysed by beta-glucosidase: NP80_4223.
